One subsystem of AGORA2 Escherichia coli KTE108, a genome-scale metabolic model of Escherichia coli KTE108, version 2.01: 5 reactions and 8 genes.

- D-arabino-6-Phospho-hex-3-ulose <-> D-Fructose 6-phosphate in the cytosol. 6-phospho-3-hexuloisomerase (EC 5.3.1.27), encoded by (A1WU_RS05690 or WP_000116014.1) or (WP_001149592.1 or A1WU_RS20455). MetaNetX MNXR85335.
- alpha,beta-Dihydroxyethyl-ThDP + formaldehyde <-> glycerone + proton + Thiamine diphosphate in the cytosol. alpha,beta-Dihydroxyethyl-TPP:formaldehyde glycolaldehydetransferase, encoded by WP_000006815.1.
- formaldehyde + D-xylulose 5-phosphate(2-) <-> glycerone + Glyceraldehyde 3-phosphate in the cytosol. D-Xylulose-5-phosphate:formaldehyde glycolaldehydetransferase, encoded by WP_000006815.1.
- hydroxymethylglutathione + Nicotinamide adenine dinucleotide <-> S-formylglutathionate(1-) + proton + Nicotinamide adenine dinucleotide - reduced in the cytosol. formaldehyde dehydrogenase (EC 1.1.1, 1.1.1.284), encoded by A1WU_RS13900 or WP_000842100.1. MetaNetX MNXR2062.
- S-(hydroxymethyl)glutathione(1-) + Nicotinamide adenine dinucleotide phosphate <-> S-formylglutathionate(1-) + proton + Nicotinamide adenine dinucleotide phosphate - reduced in the cytosol. S-(hydroxymethyl)glutathione:NADP+ oxidoreductase (EC 1.1.1.284), encoded by WP_001408581.1 or (A1WU_RS13900 or WP_000842100.1). MetaNetX MNXR8605.

Genes: A1WU_RS05690, WP_000116014.1, WP_001149592.1, A1WU_RS20455, WP_000006815.1, A1WU_RS13900, WP_000842100.1, WP_001408581.1

Subsystem: Methane metabolism